Model Exported from COBRA Toolbox (emilpaulitz/PCM): MetaCyc:starch biosynthesis
Organism: an organism or community that the file does not name
4 reactions and 19 genes.

reaction | equation | compartment | EC | gene rule | PMID
alpha-D-Glucose 6-phosphate ketol-isomerase | alpha-D-Glucose 6-phosphate <-> D-Fructose 6-phosphate | chloroplast | 5.3.1.9 | LOC100281592 or lcl_NC_050097.1_prot_NP_001168977.1_4463 or lcl_NC_050102.1_prot_NP_001355255.1_2425 or lcl_NC_050102.1_prot_XP_008651420.1_2426 | -
Phosphoglucomutase | beta-D-glucose 6-phosphate <-> Glucose 1-phosphate | chloroplast | 5.4.2.2 | lcl_NC_050096.1_prot_NP_001105405.1_7186 or lcl_NC_050098.1_prot_XP_008675355.1_5382 or lcl_NC_050100.1_prot_NP_001105703.1_913 or lcl_NC_050101.1_prot_XP_020395615.1_1768 or lcl_NC_050101.1_prot_XP_035816183.1_1742 | -
alpha-D-glucose 1,6-phosphomutase | 2 H+, proton + Glucose 1-phosphate <-> D-Glucose 6-phosphate | chloroplast | 5.4.2.2 | lcl_NC_050098.1_prot_XP_008675355.1_5382 | -
G1P adenylyltransferase | Adenosine 5-triphosphate + H+, proton + Glucose 1-phosphate -> Diphosphate, Pyrophosphate + ADP-Glucose | chloroplast | 2.7.7.27 | (At1g05610 and At1g27680) or (At1g05610 and At2g21590) or (At1g05610 and At4g39210) or (At1g05610 and lcl_NC_050096.1_prot_NP_001106017.1_7358) or (At1g27680 and (lcl_NC_050096.1_prot_XP_008664734.1_5608 or lcl_NC_050096.1_prot_XP_008664735.1_5609 or lcl_NC_050097.1_prot_NP_001105178.1_4056 or lcl_NC_050099.1_prot_NP_001105038.1_1645 or lcl_NC_050099.1_prot_XP_008677773.1_1646)) or (At2g21590 and (lcl_NC_050096.1_prot_XP_008664734.1_5608 or lcl_NC_050096.1_prot_XP_008664735.1_5609 or lcl_NC_050097.1_prot_NP_001105178.1_4056 or lcl_NC_050099.1_prot_NP_001105038.1_1645 or lcl_NC_050099.1_prot_XP_008677773.1_1646)) or (At4g39210 and (lcl_NC_050096.1_prot_XP_008664734.1_5608 or lcl_NC_050096.1_prot_XP_008664735.1_5609 or lcl_NC_050097.1_prot_NP_001105178.1_4056 or lcl_NC_050099.1_prot_NP_001105038.1_1645 or lcl_NC_050099.1_prot_XP_008677773.1_1646)) or (lcl_NC_050096.1_prot_NP_001106017.1_7358 and (lcl_NC_050096.1_prot_XP_008664734.1_5608 or lcl_NC_050096.1_prot_XP_008664735.1_5609 or lcl_NC_050097.1_prot_NP_001105178.1_4056 or lcl_NC_050099.1_prot_NP_001105038.1_1645 or lcl_NC_050099.1_prot_XP_008677773.1_1646)) | -

Genes: LOC100281592, lcl_NC_050097.1_prot_NP_001168977.1_4463, lcl_NC_050102.1_prot_NP_001355255.1_2425, lcl_NC_050102.1_prot_XP_008651420.1_2426, lcl_NC_050098.1_prot_XP_008675355.1_5382, lcl_NC_050096.1_prot_NP_001105405.1_7186, lcl_NC_050100.1_prot_NP_001105703.1_913, lcl_NC_050101.1_prot_XP_020395615.1_1768, lcl_NC_050101.1_prot_XP_035816183.1_1742, At1g05610, At1g27680, At2g21590, At4g39210, lcl_NC_050096.1_prot_NP_001106017.1_7358, lcl_NC_050096.1_prot_XP_008664734.1_5608, lcl_NC_050096.1_prot_XP_008664735.1_5609, lcl_NC_050097.1_prot_NP_001105178.1_4056, lcl_NC_050099.1_prot_NP_001105038.1_1645, lcl_NC_050099.1_prot_XP_008677773.1_1646